Xylene degradation in Enterococcus durans
Subsystem of 53345.74 (emmamglass/Bacterial_Pathogens_GENRE_Database), a genome-scale metabolic model of Enterococcus durans. It holds 3 reactions and 2 genes.
The model file names no subsystems; reactions are grouped by the subsystem or pathway that their identifiers have in BiGG, VMH, KEGG or MetaCyc, so a group may be only a fragment of its pathway.
The model names genes by KEGG entries, such as edu:LIU_04025. These are probably homologs, not this organism's own genes.

1. 4-Methylcatechol:oxygen 2,3-oxidoreductase(decyclizing), EC 1.13.11.2
   4-Methylcatechol + O2 -> 2-Hydroxy-5-methyl-cis,cis-muconic semialdehyde + H+  (cytosol)
   Genes: edu:LIU_04025

2. 3-Methylcatechol:oxygen 2,3-oxidoreductase(decyclizing), EC 1.13.11.2
   3-Methylcatechol + O2 -> 2-Hydroxy-6-oxo-hept-2,4-dienoate + H+  (cytosol)
   Genes: edu:LIU_04025

3. 2-Hydroxy-5-Methyl-Cis,Cis-Muconate 2-Oxo-5-Methyl-Cis-Muconate Isomerase, EC 5.3.2.-
   2-Hydroxy-5-methyl-cis,cis-muconate <-> 2-Oxo-5-methyl-cis-muconate  (cytosol)
   Genes: efc:EFAU004_01302

Genes: edu:LIU_04025, efc:EFAU004_01302